Glutathione metabolism in Legionella lansingensis
Subsystem of 45067.5 (emmamglass/PATHGENN), a genome-scale metabolic model of Legionella lansingensis. It holds 12 reactions and 23 genes.
The model file names no subsystems; reactions are grouped by the subsystem or pathway that their identifiers have in BiGG, VMH, KEGG or MetaCyc, so a group may be only a fragment of its pathway.
Identifiers like cbt:CLH_1518 are KEGG genes, often of other species, which seem to stand in for this genome's matching genes.

- 5-Oxoproline + 2 H2O + ATP <=> ADP + Phosphate + L-Glutamate + H+ in the cytosol. 5-OXOPROLINASE-(ATP-HYDROLYSING)-RXN (EC 3.5.2.9), encoded by llg:44548918_02545.
- L-Cysteine + ATP + L-Glutamate => gamma-Glutamylcysteine + ADP + Phosphate + H+ in the cytosol. Gamma-Glutamylcysteine Synthetase (EC 6.3.2.2), encoded by cbt:CLH_1518 or llg:44548918_01859 or llg:44548918_00638 or llg:44548918_00435 or slac:SKTS_23490.
- ATP + Glycine + gamma-Glutamylcysteine => ADP + Phosphate + GSH + H+ in the cytosol. Glutathione Synthase (EC 6.3.2.3), encoded by llg:44548918_00639.
- Oxidized glutathione + NADPH + H+ <=> 2 GSH + NADP in the cytosol. Glutathione Reductase (Nadph) (EC 1.6.4.2, 1.8.1.7), encoded by mzh:Mzhil_1631 or llg:44548918_00367 or llm:llmg_2331.
- H2O2 + 2 GSH => 2 H2O + Oxidized glutathione in the cytosol. GLUTATHIONE PEROXIDASE 6 (EC 1.11.1.9), encoded by lha:LHA_1222.
- L-Amino acid + GSH <=> (5-L-Glutamyl)-L-amino acid + Cys-Gly in the cytosol. Glutathione:L-Amino-Acid 5-Glutamyltransferase (EC 2.3.2.2), encoded by llg:44548918_02429 or amd:AMED_0106 or llg:44548918_02164.
- Cys-Gly + H2O <=> Glycine + L-Cysteine in the cytosol. L-cysteinylglycine dipeptidase (EC 3.4.11.1, 3.4.11.2, 3.4.11.23), encoded by llg:44548918_02535 or tid:Thein_1728 or llg:44548918_01996 or llg:44548918_01998 or nur:ATY38_14835.
- R-S-Cysteinylglycine + H2O <=> R-S-Alanine + Glycine in the cytosol. Cytosol Aminopeptidase (EC 3.4.11.1, 3.4.11.2, 3.4.11.23), encoded by llg:44548918_02535 or tid:Thein_1728 or llg:44548918_01996 or llg:44548918_01998 or nur:ATY38_14835.
- H2O + GSH <=> L-Glutamate + Cys-Gly in the cytosol. Glutathione Gamma-Glutamylaminopeptidase (EC 2.3.2.2, 3.4.19.13), encoded by llg:44548918_02429 or amd:AMED_0106 or llg:44548918_02164.
- R-S-Glutathione + H2O <=> R-S-Cysteinylglycine + L-Glutamate in the cytosol. (5-Glutamyl)-peptide:amino-acid 5-glutamyltransferase (EC 2.3.2.2), encoded by llg:44548918_02429 or amd:AMED_0106 or llg:44548918_02164.
- NADP + Isocitrate => NADPH + CO2 + 2-Oxoglutarate in the cytosol. Isocitrate Dehydrogenase (Nadp+) (EC 1.1.1.42), encoded by llg:44548918_01704.
- Cadaverine + S-Adenosylmethioninamine <=> Aminopropylcadaverine + H+ + 5-Methylthioadenosine in the cytosol. S-adenosylmethioninamine:cadaverine 3-aminopropyltransferase (EC 2.5.1.16), encoded by far:ABE41_001745 or kko:Kkor_1763 or llg:44548918_01287.